Valine, leucine and isoleucine metabolism in Saccharomyces cerevisiae S288C
Subsystem of The Consensus Genome-Scale Metabolic Model of Yeast (hongzhonglu/digital_cell_course), a genome-scale metabolic model of Saccharomyces cerevisiae S288C. It holds 21 reactions and 10 genes.

- 2-oxobutanoate + H+ + pyruvate -> (S)-2-acetyl-2-hydroxybutanoate + CO2 in the mitochondrion. 2-aceto-2-hydroxybutanoate synthase (EC 2.2.1.6), encoded by (ILV6 and ILV2) or ILV2. PMID 8972574.
- (S)-2-acetyl-2-hydroxybutanoate + H+ + NADPH -> (2R,3R)-2,3-dihydroxy-3-methylpentanoate + NADP(+) in the mitochondrion. ketol-acid reductoisomerase (2-aceto-2-hydroxybutanoate) (EC 1.1.1.86), encoded by ILV5. PMID 3027658.
- (2R,3R)-2,3-dihydroxy-3-methylpentanoate -> (S)-3-methyl-2-oxopentanoate + H2O in the mitochondrion. dihydroxy-acid dehydratase (2,3-dihydroxy-3-methylpentanoate) (EC 4.2.1.9), encoded by ILV3. PMID 14576278.
- 2-oxoglutarate + L-isoleucine <-> (S)-3-methyl-2-oxopentanoate + L-glutamate in the mitochondrion. isoleucine transaminase (EC 2.6.1.42), encoded by BAT1. PMID 8798704.
- 2-oxoglutarate + L-leucine <-> 4-methyl-2-oxopentanoate + L-glutamate in the mitochondrion. leucine transaminase (EC 2.6.1.42), encoded by BAT1. PMID 8798704.
- 2-oxoglutarate + L-valine <-> 3-methyl-2-oxobutanoate + L-glutamate in the mitochondrion. valine transaminase, mitochondiral (EC 2.6.1.42), encoded by BAT1. PMID 9748245.
- 3-methyl-2-oxobutanoate + acetyl-CoA + H2O -> 2-isopropylmalate + CoA + H+ in the mitochondrion. 2-isopropylmalate synthase (EC 2.3.3.13), encoded by LEU4. PMID 6090272.
- (2S)-2-isopropyl-3-oxosuccinate + H+ -> 4-methyl-2-oxopentanoate + CO2 in the mitochondrion. 2-oxo-4-methyl-3-carboxypentanoate decarboxylation (EC 2.6.1.42), no gene assigned.
- (2R,3S)-3-isopropylmalate <-> 2-isopropylmaleic acid + H2O in the cytoplasm. 3-isopropylmalate dehydratase (EC 4.2.1.33), encoded by LEU1. PMID 3071717.
- 2-isopropylmaleic acid + H2O <-> 2-isopropylmalate in the cytoplasm. 2-isopropylmalate hydratase (EC 4.2.1.33), encoded by LEU1. PMID 3071717.
- (2R,3S)-3-isopropylmalate + NAD -> (2S)-2-isopropyl-3-oxosuccinate + H+ + NADH in the cytoplasm. 3-isopropylmalate dehydrogenase (EC 1.1.1.85), encoded by LEU2. PMID 6297759.
- (2S)-2-isopropyl-3-oxosuccinate + H+ -> 4-methyl-2-oxopentanoate + CO2 in the cytoplasm. 2-oxo-4-methyl-3-carboxypentanoate decarboxylation (EC 2.6.1.42), no gene assigned.
- 2-oxoglutarate + L-leucine <-> 4-methyl-2-oxopentanoate + L-glutamate in the cytoplasm. leucine transaminase (EC 2.6.1.42), encoded by BAT2. PMID 9748245.
- 2-oxoglutarate + L-isoleucine <-> (S)-3-methyl-2-oxopentanoate + L-glutamate in the cytoplasm. isoleucine transaminase (EC 2.6.1.42), encoded by BAT2. PMID 8798704.
- 2-oxoglutarate + L-valine <-> 3-methyl-2-oxobutanoate + L-glutamate in the cytoplasm. valine transaminase (EC 2.6.1.42), encoded by BAT2. PMID 9748245.
- H+ + 2 pyruvate -> 2-acetyllactic acid + CO2 in the mitochondrion. acetolactate synthase (EC 2.2.1.6), encoded by (ILV6 and ILV2) or ILV2. PMID 8972574.
- 2-acetyllactic acid + H+ + NADPH -> (R)-2,3-dihydroxy-3-methylbutanoate + NADP(+) in the mitochondrion. acetohydroxy acid isomeroreductase (EC 1.1.1.86), encoded by ILV5. PMID 8972574.
- (R)-2,3-dihydroxy-3-methylbutanoate -> 3-methyl-2-oxobutanoate + H2O in the mitochondrion. dihydroxy-acid dehydratase (2,3-dihydroxy-3-methylbutanoate) (EC 4.2.1.9), encoded by ILV3. PMID 14576278.
- H2O + 3-hydroxy-2-methylpropanoyl-CoA -> CoA + H+ + 3-hydroxy-2-methylpropanoate in the mitochondrion. 3-Hydroxy-2-methylpropanoyl-CoA hydrolase (EC 3.1.2.4), encoded by EHD3. added after new annotation (PR #142) | rxnDirection curated (PR #227)
- NAD + (2R,3S)-3-methylmalate -> 2-oxobutanoate + CO2 + NADH in the cytoplasm. (2R,3S)-3-methylmalate:NAD+ oxidoreductase (EC 1.1.1.-, 1.1.1.85), no gene assigned. metabolites observed in metabolomics data (PR #156)
- H2O + 3-hydroxyisobutyryl-CoA <-> CoA + H+ + 3-hydroxyisobutyrate in the mitochondrion. (S)-3-hydroxyisobutyryl-CoA hydrolase (EC 3.1.2.4), encoded by EHD3. New rxns from databases curation (PR #304)

Genes: ILV6, ILV2, LEU1, LEU4, LEU2, ILV5, ILV3, BAT2, BAT1, EHD3